Histidine metabolism in Limosilactobacillus reuteri MM2-3
Subsystem of Lactobacillus reuteri MM2-3 (Tjmoutinho/Lactobacillus), a genome-scale metabolic model of Limosilactobacillus reuteri MM2-3. It holds 5 reactions and 5 genes.
The model file names no subsystems; reactions are grouped by the subsystem or pathway that their identifiers have in BiGG, VMH, KEGG or MetaCyc, so a group may be only a fragment of its pathway.

1. beta-Alanyl-N(pai)-methyl-L-histidine hydrolase, EC 3.4.13.20, 3.4.13.5
   H2O + Anserine <=> beta-Alanine + 1-Methylhistidine  (cytosol)
   Genes: 585517_._3_._peg_._948

2. N-Formyl-L-aspartate amidohydrolase, EC 3.5.1.15, 3.5.1.8
   H2O + N-Formyl-L-aspartate <=> L-Aspartate + Formate  (cytosol)
   Genes: 585517_._3_._peg_._1542

3. N-Formimino-L-glutamate formiminohydrolase, EC 3.5.3.8
   L-Glutamate + Formamide => H2O + N-Formimino-L-glutamate  (cytosol)
   Genes: 585517_._3_._peg_._548

4. 5-Formiminotetrahydrofolate:L-glutamate N-formiminotransferase, EC 2.1.2.5
   L-Glutamate + 5-Formiminotetrahydrofolate <=> Tetrahydrofolate + N-Formimino-L-glutamate  (cytosol)
   Genes: 585517_._3_._peg_._1800

5. D-erythro-1-(Imidazol-4-yl)glycerol 3-phosphate hydro-lyase, EC 4.2.1.19
   D-erythro-imidazol-glycerol-phosphate => H2O + imidazole acetol-phosphate  (cytosol)
   Genes: 585517_._3_._peg_._749

Genes: 585517_._3_._peg_._948, 585517_._3_._peg_._1542, 585517_._3_._peg_._548, 585517_._3_._peg_._749, 585517_._3_._peg_._1800